One subsystem of AGORA2 Staphylococcus aureus subsp aureus 091751, a genome-scale metabolic model of Staphylococcus aureus subsp aureus 091751, version 2.01: 124 reactions and 11 genes.

reaction | equation | compartment | EC | gene rule | PMID
2-methylpropionyl-ACPmalonyl-[acyl-carrier-protein] C-acyltransferase (decarboxylating) | 2-methylpropionyl-ACP,isobutyryl-ACP + H+ + Malonyl-[acyl-carrier protein] → 4-methyl-3-oxo-pentanoyl-ACP + acyl carrier protein + CO2 | cytosol | 2.3.1.41 | S091751_RS10195 and S091751_RS10190 | -
4-methyl-3-oxo-pentanoyl-ACPNADP+ oxidoreductase | 4-methyl-3-oxo-pentanoyl-ACP + H+ + NADPH ⇌ 4-methyl-3-hydroxy-pentanoyl-ACP + NADP+ | cytosol | 1.1.1.100 | S091751_RS10390 | -
3-methylbutanoyl-ACPmalonyl-[acyl-carrier-protein] C-acyltransferase (decarboxylating) | 3-methylbutanoyl-ACP,isovaleryl-ACP + H+ + Malonyl-[acyl-carrier protein] → 5-methyl-3-oxo-hexanoyl-ACP + acyl carrier protein + CO2 | cytosol | 2.3.1.41 | S091751_RS10195 and S091751_RS10190 | -
5-methyl-3-oxo-hexanoyl-ACPNADP+ oxidoreductase | 5-methyl-3-oxo-hexanoyl-ACP + H+ + NADPH ⇌ 5-methyl-3-hydroxy-hexanoyl-ACP + NADP+ | cytosol | 1.1.1.100 | S091751_RS10390 | -
5-methyl-3-hydroxy-hexanoyl-ACP hydro-lyase | 5-methyl-3-hydroxy-hexanoyl-ACP → 5-methyl-trans-hex-2-enoyl-ACP + H2O | cytosol | 4.2.1.59 | - | -
5-methyl-trans-hex-2-enoyl-ACPNAD+ oxidoreductase (A-specific) | 5-methyl-trans-hex-2-enoyl-ACP + H+ + NADH → 5-methyl-hexanoyl-ACP + NAD+ | cytosol | 1.3.1.9 | S091751_RS13725 | -
5-methyl-hexanoyl-ACPmalonyl-[acyl-carrier-protein] C-acyltransferase (decarboxylating) | 5-methyl-hexanoyl-ACP + H+ + Malonyl-[acyl-carrier protein] → 7-methyl-3-oxo-octanoyl-ACP + acyl carrier protein + CO2 | cytosol | 2.3.1.41 | S091751_RS10195 and S091751_RS10190 | -
7-methyl-3-oxo-octanoyl-ACPNADP+ oxidoreductase | 7-methyl-3-oxo-octanoyl-ACP + H+ + NADPH ⇌ 7-methyl-3-hydroxy-octanoyl-ACP + NADP+ | cytosol | 1.1.1.100 | S091751_RS10390 | -
7-methyl-3-hydroxy-octanoyl-ACP hydro-lyase | 7-methyl-3-hydroxy-octanoyl-ACP → 7-methyl-trans-oct-2-enoyl-ACP + H2O | cytosol | 4.2.1.59 | - | -
7-methyl-trans-oct-2-enoyl-ACPNAD+ oxidoreductase (A-specific) | 7-methyl-trans-oct-2-enoyl-ACP + H+ + NADH → 7-methyl-octanoyl-ACP + NAD+ | cytosol | 1.3.1.9 | S091751_RS13725 | -
7-methyl-octanoyl-ACPmalonyl-[acyl-carrier-protein] C-acyltransferase (decarboxylating) | 7-methyl-octanoyl-ACP + H+ + Malonyl-[acyl-carrier protein] → 9-methyl-3-oxo-decanoyl-ACP + acyl carrier protein + CO2 | cytosol | 2.3.1.41 | S091751_RS10190 and S091751_RS10195 | -
9-methyl-3-oxo-decanoyl-ACPNADP+ oxidoreductase | 9-methyl-3-oxo-decanoyl-ACP + H+ + NADPH ⇌ 9-methyl-3-hydroxy-decanoyl-ACP + NADP+ | cytosol | 1.1.1.100 | S091751_RS10390 | -
9-methyl-3-hydroxy-decanoyl-ACP hydro-lyase | 9-methyl-3-hydroxy-decanoyl-ACP → 9-methyl-trans-dec-2-enoyl-ACP + H2O | cytosol | 4.2.1.59 | - | -
9-methyl-trans-dec-2-enoyl-ACPNAD+ oxidoreductase (A-specific) | 9-methyl-trans-dec-2-enoyl-ACP + H+ + NADH → 9-methyl-decanoyl-ACP + NAD+ | cytosol | 1.3.1.9 | S091751_RS13725 | -
9-methyl-decanoyl-ACPmalonyl-[acyl-carrier-protein] C-acyltransferase (decarboxylating) | 9-methyl-decanoyl-ACP + H+ + Malonyl-[acyl-carrier protein] → 11-methyl-3-oxo-dodecanoyl-ACP + acyl carrier protein + CO2 | cytosol | 2.3.1.41 | S091751_RS10195 and S091751_RS10190 | -
11-methyl-3-oxo-dodecanoyl-ACPNADP+ oxidoreductase | 11-methyl-3-oxo-dodecanoyl-ACP + H+ + NADPH ⇌ 11-methyl-3-hydroxy-dodecanoyl-ACP + NADP+ | cytosol | 1.1.1.100 | S091751_RS10390 | -
11-methyl-3-hydroxy-dodecanoyl-ACP hydro-lyase | 11-methyl-3-hydroxy-dodecanoyl-ACP → 11-methyl-trans-dodec-2-enoyl-ACP + H2O | cytosol | 4.2.1.59 | - | -
11-methyl-trans-dodec-2-enoyl-ACPNAD+ oxidoreductase (A-specific) | 11-methyl-trans-dodec-2-enoyl-ACP + H+ + NADH → 11-methyl-dodecanoyl-ACP + NAD+ | cytosol | 1.3.1.9 | S091751_RS13725 | -
11-methyl-dodecanoyl-ACPmalonyl-[acyl-carrier-protein] C-acyltransferase (decarboxylating) | 11-methyl-dodecanoyl-ACP + H+ + Malonyl-[acyl-carrier protein] → 13-methyl-3-oxo-tetra-decanoyl-ACP + acyl carrier protein + CO2 | cytosol | 2.3.1.41 | S091751_RS10190 and S091751_RS10195 | -
13-methyl-3-oxo-tetra-decanoyl-ACPNADP+ oxidoreductase | 13-methyl-3-oxo-tetra-decanoyl-ACP + H+ + NADPH ⇌ 13-methyl-3-hydroxy-tetra-decanoyl-ACP + NADP+ | cytosol | 1.1.1.100 | S091751_RS10390 | -
13-methyl-3-hydroxy-tetra-decanoyl-ACP hydro-lyase | 13-methyl-3-hydroxy-tetra-decanoyl-ACP → 13-methyl-trans-tetra-dec-2-enoyl-ACP + H2O | cytosol | 4.2.1.59 | - | -
13-methyl-trans-tetra-dec-2-enoyl-ACPNAD+ oxidoreductase (A-specific) | 13-methyl-trans-tetra-dec-2-enoyl-ACP + H+ + NADH → 13-methyl-tetra-decanoyl-ACP + NAD+ | cytosol | 1.3.1.9 | S091751_RS13725 | -
13-methyl-tetra-decanoyl-ACPmalonyl-[acyl-carrier-protein] C-acyltransferase (decarboxylating) | 13-methyl-tetra-decanoyl-ACP + H+ + Malonyl-[acyl-carrier protein] → 15-methyl-3-oxo-hexa-decanoyl-ACP + acyl carrier protein + CO2 | cytosol | 2.3.1.41 | S091751_RS10195 and S091751_RS10190 | -
15-methyl-3-oxo-hexa-decanoyl-ACPNADP+ oxidoreductase | 15-methyl-3-oxo-hexa-decanoyl-ACP + H+ + NADPH ⇌ 15-methyl-3-hydroxy-hexa-decanoyl-ACP + NADP+ | cytosol | 1.1.1.100 | S091751_RS10390 | -
15-methyl-3-hydroxy-hexa-decanoyl-ACP hydro-lyase | 15-methyl-3-hydroxy-hexa-decanoyl-ACP → 15-methyl-trans-hexa-dec-2-enoyl-ACP + H2O | cytosol | 4.2.1.59 | - | -
15-methyl-trans-hexa-dec-2-enoyl-ACPNAD+ oxidoreductase (A-specific) | 15-methyl-trans-hexa-dec-2-enoyl-ACP + H+ + NADH → 15-methyl-hexa-decanoyl-ACP + NAD+ | cytosol | 1.3.1.9 | S091751_RS13725 | -
4-methyl-3-oxo-hexanoyl-ACPmalonyl-[acyl-carrier-protein] C-acyltransferase (decarboxylating) | 2-methylbutanoyl-ACP,2-methylbutyryl-ACP + H+ + Malonyl-[acyl-carrier protein] → 4-methyl-3-oxo-hexanoyl-ACP + acyl carrier protein + CO2 | cytosol | 2.3.1.41 | S091751_RS10190 and S091751_RS10195 | -
4-methyl-3-oxo-hexanoyl-ACPNADP+ oxidoreductase | 4-methyl-3-oxo-hexanoyl-ACP + H+ + NADPH ⇌ 4-methyl-3-hydroxy-hexanoyl-ACP + NADP+ | cytosol | 1.1.1.100 | S091751_RS10390 | -
4-methyl-3-hydroxy-hexanoyl-ACP hydro-lyase | 4-methyl-3-hydroxy-hexanoyl-ACP → 4-methyl-trans-hex-2-enoyl-ACP + H2O | cytosol | 4.2.1.59 | - | -
4-methyl-trans-hex-2-enoyl-ACPNAD+ oxidoreductase (A-specific) | 4-methyl-trans-hex-2-enoyl-ACP + H+ + NADH → 4-methyl-hexanoyl-ACP + NAD+ | cytosol | 1.3.1.9 | S091751_RS13725 | -
4-methyl-hexanoyl-ACPmalonyl-[acyl-carrier-protein] C-acyltransferase (decarboxylating) | 4-methyl-hexanoyl-ACP + H+ + Malonyl-[acyl-carrier protein] → 6-methyl-3-oxo-octanoyl-ACP + acyl carrier protein + CO2 | cytosol | 2.3.1.41 | S091751_RS10190 and S091751_RS10195 | -
6-methyl-3-oxo-octanoyl-ACPNADP+ oxidoreductase | 6-methyl-3-oxo-octanoyl-ACP + H+ + NADPH ⇌ 6-methyl-3-hydroxy-octanoyl-ACP + NADP+ | cytosol | 1.1.1.100 | S091751_RS10390 | -
6-methyl-3-hydroxy-octanoyl-ACP hydro-lyase | 6-methyl-3-hydroxy-octanoyl-ACP → 6-methyl-trans-oct-2-enoyl-ACP + H2O | cytosol | 4.2.1.59 | - | -
6-methyl-trans-oct-2-enoyl-ACPNAD+ oxidoreductase (A-specific) | 6-methyl-trans-oct-2-enoyl-ACP + H+ + NADH → 6-methyl-octanoyl-ACP + NAD+ | cytosol | 1.3.1.9 | S091751_RS13725 | -
6-methyl-octanoyl-ACPmalonyl-[acyl-carrier-protein] C-acyltransferase (decarboxylating) | 6-methyl-octanoyl-ACP + H+ + Malonyl-[acyl-carrier protein] → 8-methyl-3-oxo-decanoyl-ACP + acyl carrier protein + CO2 | cytosol | 2.3.1.41 | S091751_RS10195 and S091751_RS10190 | -
8-methyl-3-oxo-decanoyl-ACPNADP+ oxidoreductase | 8-methyl-3-oxo-decanoyl-ACP + H+ + NADPH ⇌ 8-methyl-3-hydroxy-decanoyl-ACP + NADP+ | cytosol | 1.1.1.100 | S091751_RS10390 | -
8-methyl-3-hydroxy-decanoyl-ACP hydro-lyase | 8-methyl-3-hydroxy-decanoyl-ACP → 8-methyl-trans-dec-2-enoyl-ACP + H2O | cytosol | 4.2.1.59 | - | -
8-methyl-trans-dec-2-enoyl-ACPNAD+ oxidoreductase (A-specific) | 8-methyl-trans-dec-2-enoyl-ACP + H+ + NADH → 8-methyl-decanoyl-ACP + NAD+ | cytosol | 1.3.1.9 | S091751_RS13725 | -
8-methyl-decanoyl-ACPmalonyl-[acyl-carrier-protein] C-acyltransferase (decarboxylating) | 8-methyl-decanoyl-ACP + H+ + Malonyl-[acyl-carrier protein] → 10-methyl-3-oxo-dodecanoyl-ACP + acyl carrier protein + CO2 | cytosol | 2.3.1.41 | S091751_RS10195 and S091751_RS10190 | -
10-methyl-3-oxo-dodecanoyl-ACPNADP+ oxidoreductase | 10-methyl-3-oxo-dodecanoyl-ACP + H+ + NADPH ⇌ 10-methyl-3-hydroxy-dodecanoyl-ACP + NADP+ | cytosol | 1.1.1.100 | S091751_RS10390 | -
10-methyl-3-hydroxy-dodecanoyl-ACP hydro-lyase | 10-methyl-3-hydroxy-dodecanoyl-ACP → 10-methyl-trans-dodec-2-enoyl-ACP + H2O | cytosol | 4.2.1.59 | - | -
10-methyl-trans-dodec-2-enoyl-ACPNAD+ oxidoreductase (A-specific) | 10-methyl-trans-dodec-2-enoyl-ACP + H+ + NADH → 10-methyl-dodecanoyl-ACP + NAD+ | cytosol | 1.3.1.9 | S091751_RS13725 | -
10-methyl-dodecanoyl-ACPmalonyl-[acyl-carrier-protein] C-acyltransferase (decarboxylating) | 10-methyl-dodecanoyl-ACP + H+ + Malonyl-[acyl-carrier protein] → 12-methyl-3-oxo-tetra-decanoyl-ACP + acyl carrier protein + CO2 | cytosol | 2.3.1.41 | S091751_RS10190 and S091751_RS10195 | -
12-methyl-3-oxo-tetra-decanoyl-ACPNADP+ oxidoreductase | 12-methyl-3-oxo-tetra-decanoyl-ACP + H+ + NADPH ⇌ 12-methyl-3-hydroxy-tetra-decanoyl-ACP + NADP+ | cytosol | 1.1.1.100 | S091751_RS10390 | -
12-methyl-3-hydroxy-tetra-decanoyl-ACP hydro-lyase | 12-methyl-3-hydroxy-tetra-decanoyl-ACP → 12-methyl-trans-tetra-dec-2-enoyl-ACP + H2O | cytosol | 4.2.1.59 | - | -
12-methyl-trans-tetra-dec-2-enoyl-ACPNAD+ oxidoreductase (A-specific) | 12-methyl-trans-tetra-dec-2-enoyl-ACP + H+ + NADH → 12-methyl-tetra-decanoyl-ACP + NAD+ | cytosol | 1.3.1.9 | S091751_RS13725 | -
12-methyl-tetra-decanoyl-ACPmalonyl-[acyl-carrier-protein] C-acyltransferase (decarboxylating) | 12-methyl-tetra-decanoyl-ACP + H+ + Malonyl-[acyl-carrier protein] → 14-methyl-3-oxo-hexa-decanoyl-ACP + acyl carrier protein + CO2 | cytosol | 2.3.1.41 | S091751_RS10190 and S091751_RS10195 | -
14-methyl-3-oxo-hexa-decanoyl-ACPNADP+ oxidoreductase | 14-methyl-3-oxo-hexa-decanoyl-ACP + H+ + NADPH ⇌ 14-methyl-3-hydroxy-hexa-decanoyl-ACP + NADP+ | cytosol | 1.1.1.100 | S091751_RS10390 | -
14-methyl-3-hydroxy-hexa-decanoyl-ACP hydro-lyase | 14-methyl-3-hydroxy-hexa-decanoyl-ACP → 14-methyl-trans-hexa-dec-2-enoyl-ACP + H2O | cytosol | 4.2.1.59 | - | -
14-methyl-trans-hexa-dec-2-enoyl-ACPNAD+ oxidoreductase (A-specific) | 14-methyl-trans-hexa-dec-2-enoyl-ACP + H+ + NADH → 14-methyl-hexa-decanoyl-ACP + NAD+ | cytosol | 1.3.1.9 | S091751_RS13725 | -
acyl-CoA dehydrogenase (octanoyl-CoA), reversed | H+ + NADH + trans-Oct-2-enoyl-CoA → NAD+ + Octanoyl-CoA (n-C8:0CoA) | cytosol | 1.3.8.7, 1.3.8.8 | S091751_RS14770 or S091751_RS07410 | -
acyl-CoA dehydrogenase (decanoyl-CoA), reversed | trans-Dec-2-enoyl-CoA + H+ + NADH → Decanoyl-CoA (n-C10:0CoA) + NAD+ | cytosol | 1.3.8.7, 1.3.8.8 | S091751_RS14770 or S091751_RS07410 | -
acyl-CoA dehydrogenase (dodecanoyl-CoA), reversed | trans-Dodec-2-enoyl-CoA + H+ + NADH → Dodecanoyl-CoA (n-C12:0CoA) + NAD+ | cytosol | 1.3.8.7, 1.3.8.8 | S091751_RS14770 or S091751_RS07410 | -
acyl-CoA dehydrogenase (tetradecanoyl-CoA), reversed | H+ + NADH + trans-Tetradec-2-enoyl-CoA → NAD+ + Tetradecanoyl-CoA (n-C14:0CoA) | cytosol | 1.3.8.7, 1.3.8.8 | S091751_RS14770 or S091751_RS07410 | -
acyl-CoA dehydrogenase (hexadecanoyl-CoA), irreversible | H+ + trans-Hexadec-2-enoyl-CoA + NADH → NAD+ + Palmitoyl-CoA (n-C16:0CoA) | cytosol | 1.3.8.7, 1.3.8.8 | S091751_RS07410 or S091751_RS14770 | -
10-methyl-trans-undec-2-enoyl-ACPNAD+ oxidoreductase (A-specific) | 10-methyl-trans-undec-2-enoyl-ACP + H+ + NADH → 10-methyl-undecanoyl-ACP + NAD+ | cytosol | 1.3.1.9 | S091751_RS13725 | -
10-methyl-undecanoyl-ACPmalonyl-[acyl-carrier-protein] C-acyltransferase (decarboxylating) | 10-methyl-undecanoyl-ACP + H+ + Malonyl-[acyl-carrier protein] → 12-methyl-3-oxo-tridecanoyl-ACP + acyl carrier protein + CO2 | cytosol | 2.3.1.41 | S091751_RS10195 and S091751_RS10190 | -
12-methyl-3-oxo-tridecanoyl-ACPNADP+ oxidoreductase | 12-methyl-3-oxo-tridecanoyl-ACP + H+ + NADPH ⇌ 12-methyl-3-hydroxy-tridecanoyl-ACP + NADP+ | cytosol | 1.1.1.100 | S091751_RS10390 | -
12-methyl-trans-tridec-2-enoyl-ACPNAD+ oxidoreductase (A-specific) | 12-methyl-trans-tridec-2-enoyl-ACP + H+ + NADH → 12-methyl-tridecanoyl-ACP + NAD+ | cytosol | 1.3.1.9 | S091751_RS13725 | -
12-methyl-tridecanoyl-ACPmalonyl-[acyl-carrier-protein] C-acyltransferase (decarboxylating) | 12-methyl-tridecanoyl-ACP + H+ + Malonyl-[acyl-carrier protein] → 14-methyl-3-oxo-pentadecanoyl-ACP + acyl carrier protein + CO2 | cytosol | 2.3.1.41 | S091751_RS10195 and S091751_RS10190 | -
14-methyl-3-oxo-pentadecanoyl-ACPNADP+ oxidoreductase | 14-methyl-3-oxo-pentadecanoyl-ACP + H+ + NADPH ⇌ 14-methyl-3-hydroxy-pentadecanoyl-ACP + NADP+ | cytosol | 1.1.1.100 | S091751_RS10390 | -
14-methyl-trans-pentadec-2-enoyl-ACPNAD+ oxidoreductase (A-specific) | 14-methyl-trans-pentadec-2-enoyl-ACP + H+ + NADH → 14-methyl-pentadecanoyl-ACP + NAD+ | cytosol | 1.3.1.9 | S091751_RS13725 | -
4-methyl-trans-pent-2-enoyl-ACPNAD+ oxidoreductase (A-specific) | 4-methyl-trans-pent-2-enoyl-ACP + H+ + NADH → 4-methyl-pentanoyl-ACP + NAD+ | cytosol | 1.3.1.9 | S091751_RS13725 | -
4-methyl-pentanoyl-ACPmalonyl-[acyl-carrier-protein] C-acyltransferase (decarboxylating) | 4-methyl-pentanoyl-ACP + H+ + Malonyl-[acyl-carrier protein] → 6-methyl-3-oxo-heptanoyl-ACP + acyl carrier protein + CO2 | cytosol | 2.3.1.41 | S091751_RS10195 and S091751_RS10190 | -
6-methyl-3-oxo-heptanoyl-ACPNADP+ oxidoreductase | 6-methyl-3-oxo-heptanoyl-ACP + H+ + NADPH ⇌ 6-methyl-3-hydroxy-heptanoyl-ACP + NADP+ | cytosol | 1.1.1.100 | S091751_RS10390 | -
6-methyl-trans-hept-2-enoyl-ACPNAD+ oxidoreductase (A-specific) | 6-methyl-trans-hept-2-enoyl-ACP + H+ + NADH → 6-methyl-heptanoyl-ACP + NAD+ | cytosol | 1.3.1.9 | S091751_RS13725 | -
6-methyl-heptanoyl-ACPmalonyl-[acyl-carrier-protein] C-acyltransferase (decarboxylating) | 6-methyl-heptanoyl-ACP + H+ + Malonyl-[acyl-carrier protein] → 8-methyl-3-oxo-nonanoyl-ACP + acyl carrier protein + CO2 | cytosol | 2.3.1.41 | S091751_RS10195 and S091751_RS10190 | -
8-methyl-3-oxo-nonanoyl-ACPNADP+ oxidoreductase | 8-methyl-3-oxo-nonanoyl-ACP + H+ + NADPH ⇌ 8-methyl-3-hydroxy-nonanoyl-ACP + NADP+ | cytosol | 1.1.1.100 | S091751_RS10390 | -
8-methyl-trans-non-2-enoyl-ACPNAD+ oxidoreductase (A-specific) | 8-methyl-trans-non-2-enoyl-ACP + H+ + NADH → 8-methyl-nonanoyl-ACP + NAD+ | cytosol | 1.3.1.9 | S091751_RS13725 | -
8-methyl-nonanoyl-ACPmalonyl-[acyl-carrier-protein] C-acyltransferase (decarboxylating) | 8-methyl-nonanoyl-ACP + H+ + Malonyl-[acyl-carrier protein] → 10-methyl-3-oxo-undecanoyl-ACP + acyl carrier protein + CO2 | cytosol | 2.3.1.41 | S091751_RS10195 and S091751_RS10190 | -
10-methyl-3-oxo-undecanoyl-ACPNADP+ oxidoreductase | 10-methyl-3-oxo-undecanoyl-ACP + H+ + NADPH ⇌ 10-methyl-3-hydroxy-undecanoyl-ACP + NADP+ | cytosol | 1.1.1.100 | S091751_RS10390 | -
2-Methylprop-2-enoyl-CoA (2-Methylbut-2-enoyl-CoA) | 2-methylcrotonoyl-CoA(4-) + H2O ⇌ (2S,3S)-3-hydroxy-2-methylbutanoyl-CoA(4-) | cytosol | 4.2.1.17 | S091751_RS07670 | -
3-hydroxyacyl-CoA dehydrogenase (2-Methylacetoacetyl-CoA) | (2S,3S)-3-hydroxy-2-methylbutanoyl-CoA(4-) + NAD+ ⇌ 2-methylacetoacetyl-CoA(4-) + H+ + NADH | cytosol | 1.1.1.35 | S091751_RS07670 and (S091751_RS17310 or S091751_RS07670) | -
Fatty-Acid- Coenzyme A Ligase (Tetradecanoate) | ATP + CoA + tetradecanoate (n-C14:0) → AMP + Diphosphate + Tetradecanoyl-CoA (n-C14:0CoA) | cytosol | 6.2.1.3 | S091751_RS07425 or S091751_RS04675 or S091751_RS07680 | -
C160 Fatty Acid Activation | ATP + CoA + Hexadecanoate (n-C16:0) → AMP + Palmitoyl-CoA (n-C16:0CoA) + Diphosphate | cytosol | 6.2.1.3 | S091751_RS07680 or S091751_RS04675 or S091751_RS07425 | -
Fatty-Acid- Coenzyme A Ligase (Hexadecenoate) | ATP + CoA + Hexadecenoate (n-C16:1) ⇌ AMP + Hexadecenoyl-CoA (n-C16:1CoA) + Diphosphate | cytosol | - | S091751_RS04675 or S091751_RS07680 or S091751_RS07425 | -
C180 Fatty Acid Activation | ATP + CoA + octadecanoate (n-C18:0) → AMP + Diphosphate + Stearoyl-CoA (n-C18:0CoA) | cytosol | 6.2.1.3 | S091751_RS04675 or S091751_RS07680 or S091751_RS07425 | -
C181 Fatty Acid Activation | ATP + CoA + octadecenoate (n-C18:1) → AMP + Octadecenoyl-CoA (n-C18:1CoA) + Diphosphate | cytosol | 6.2.1.3 | S091751_RS07425 or S091751_RS07680 or S091751_RS04675 | -
fatty-acid--CoA ligase (ANTEISO15) | ATP + CoA + Fatty acid (Anteiso-C15:0) ⇌ fa4coa,Anteiso-C15:0 CoA Anteisopentadecanoyl-CoA + AMP + Diphosphate | cytosol | 6.2.1.3 | S091751_RS07425 or S091751_RS04675 or S091751_RS07680 | -
fatty-acid--CoA ligase (ANTEISO17) | ATP + CoA + Fatty acid (Anteiso-C17:0) ⇌ fa12coa,Anteiso-C17:0 CoA Anteisoheptadecanoyl-CoA + AMP + Diphosphate | cytosol | 6.2.1.3 | S091751_RS04675 or S091751_RS07680 or S091751_RS07425 | -
fatty-acid--CoA ligase (ISO14) | ATP + CoA + Fatty acid (Iso-C14:0) ⇌ AMP + fa1coa,Iso-C14:0 CoA Isotetradecanoyl-CoA + Diphosphate | cytosol | 6.2.1.3 | S091751_RS04675 or S091751_RS07680 or S091751_RS07425 | -
fatty-acid--CoA ligase (ISO15) | ATP + CoA + Fatty acid (Iso-C15:0) ⇌ AMP + fa3coa,Iso-C15:0 CoA Isopentadecanoyl-CoA + Diphosphate | cytosol | 6.2.1.3 | S091751_RS07425 or S091751_RS04675 or S091751_RS07680 | -
fatty-acid--CoA ligase (ISO16) | ATP + CoA + Fatty acid (iso-C16:0) ⇌ AMP + fa6coa,Iso-C16:0 CoA Isohexadecanoyl-CoA + Diphosphate | cytosol | 6.2.1.3 | S091751_RS07680 or S091751_RS04675 or S091751_RS07425 | -
fatty-acid--CoA ligase (ISO17) | ATP + CoA + Fatty acid (Iso-C17:0) ⇌ AMP + fa11coa, Iso-C17:0 CoA Isoheptadecanoyl-CoA + Diphosphate | cytosol | 6.2.1.3 | S091751_RS07680 or S091751_RS04675 or S091751_RS07425 | -
3-hydroxyacyl-CoA dehydrogenase (acetoacetyl-CoA) | Acetoacetyl-CoA + H+ + NADH ⇌ (S)-3-hydroxybutanoyl-CoA(4-) + NAD+ | cytosol | 1.1.1.35 | (S091751_RS17310 or S091751_RS07670) and S091751_RS07670 | -
3-hydroxyacyl-CoA dehydrogenase (3-oxohexanoyl-CoA) | 3-Oxohexanoyl-CoA + H+ + NADH ⇌ (S)-3-Hydroxyhexanoyl-CoA + NAD+ | cytosol | 1.1.1.35 | (S091751_RS17310 or S091751_RS07670) and S091751_RS07670 | -
3-hydroxyacyl-CoA dehydrogenase (3-oxooctanoyl-CoA) | 3-Oxooctanoyl-CoA + H+ + NADH ⇌ (S)-3-Hydroxyoctanoyl-CoA + NAD+ | cytosol | 1.1.1.35 | (S091751_RS07670 or S091751_RS17310) and S091751_RS07670 | -
3-hydroxyacyl-CoA dehydrogenase (3-oxodecanoyl-CoA) | 3-Oxodecanoyl-CoA + H+ + NADH ⇌ (S)-3-Hydroxydecanoyl-CoA + NAD+ | cytosol | 1.1.1.35 | S091751_RS07670 and (S091751_RS07670 or S091751_RS17310) | -
3-hydroxyacyl-CoA dehydrogenase (3-oxododecanoyl-CoA) | 3-Oxododecanoyl-CoA + H+ + NADH ⇌ (S)-3-Hydroxydodecanoyl-CoA + NAD+ | cytosol | 1.1.1.35 | (S091751_RS07670 or S091751_RS17310) and S091751_RS07670 | -
3-hydroxyacyl-CoA dehydrogenase (3-oxotetradecanoyl-CoA) | 3-Oxotetradecanoyl-CoA + H+ + NADH ⇌ (S)-3-Hydroxytetradecanoyl-CoA + NAD+ | cytosol | 1.1.1.35 | (S091751_RS07670 or S091751_RS17310) and S091751_RS07670 | -
3-hydroxyacyl-CoA dehydrogenase (3-oxohexadecanoyl-CoA) | 3-oxopalmitoyl-CoA(4-) + H+ + NADH ⇌ (S)-3-Hydroxyhexadecanoyl-CoA + NAD+ | cytosol | 1.1.1.35 | S091751_RS07670 and (S091751_RS07670 or S091751_RS17310) | -
3-hydroxyadipyl-CoA dehydrogenase (NADH) | (3S)-3-Hydroxyadipyl-CoA + NAD+ → H+ + NADH + 3-Oxoadipyl-CoA | cytosol | 1.1.1.35 | S091751_RS07670 and (S091751_RS17310 or S091751_RS07670) | -
beta-ketoacyl-ACP synthase | Acetyl-ACP + H+ + Malonyl-[acyl-carrier protein] → acyl carrier protein + Acetoacetyl-ACP + CO2 | cytosol | 2.3.1.41 | S091751_RS10195 and S091751_RS10190 | -
3-oxoacyl-[acyl-carrier-protein] reductase (n-C4:0) | Acetoacetyl-ACP + H+ + NADPH ⇌ (3R)-3-Hydroxyacyl-[acyl-carrier protein] + NADP+ | cytosol | 1.1.1.100 | S091751_RS10390 | -
3-hydroxyacyl-[acyl-carrier-protein] dehydratase (n-C4:0) | (3R)-3-Hydroxyacyl-[acyl-carrier protein] → But-2-enoyl-[acyl-carrier protein] + H2O | cytosol | 4.2.1.59 | - | -
enoyl-[acyl-carrier-protein] reductase (NADH) (n-C4:0) | But-2-enoyl-[acyl-carrier protein] + H+ + NADH → Butyryl-ACP (n-C4:0ACP) + NAD+ | cytosol | 1.3.1.9 | S091751_RS13725 | -
3-oxoacyl-[acyl-carrier-protein] synthase (n-C6:0) | Butyryl-ACP (n-C4:0ACP) + H+ + Malonyl-[acyl-carrier protein] → 3-Oxohexanoyl-[acyl-carrier protein] + acyl carrier protein + CO2 | cytosol | 2.3.1.41 | S091751_RS10190 and S091751_RS10195 | -
3-oxoacyl-[acyl-carrier-protein] reductase (n-C6:0) | 3-Oxohexanoyl-[acyl-carrier protein] + H+ + NADPH ⇌ (R)-3-Hydroxyhexanoyl-[acyl-carrier protein] + NADP+ | cytosol | 1.1.1.100 | S091751_RS10390 | -
3-hydroxyacyl-[acyl-carrier-protein] dehydratase (n-C6:0) | (R)-3-Hydroxyhexanoyl-[acyl-carrier protein] → H2O + trans-Hex-2-enoyl-[acyl-carrier protein] | cytosol | 4.2.1.59 | - | -
enoyl-[acyl-carrier-protein] reductase (NADH) (n-C6:0) | H+ + NADH + trans-Hex-2-enoyl-[acyl-carrier protein] → Hexanoyl-ACP (n-C6:0ACP) + NAD+ | cytosol | 1.3.1.9 | S091751_RS13725 | -
3-oxoacyl-[acyl-carrier-protein] synthase (n-C8:0) | H+ + Hexanoyl-ACP (n-C6:0ACP) + Malonyl-[acyl-carrier protein] → 3-Oxooctanoyl-[acyl-carrier protein] + acyl carrier protein + CO2 | cytosol | 2.3.1.41 | S091751_RS10195 and S091751_RS10190 | -
3-oxoacyl-[acyl-carrier-protein] reductase (n-C8:0) | 3-Oxooctanoyl-[acyl-carrier protein] + H+ + NADPH ⇌ (R)-3-Hydroxyoctanoyl-[acyl-carrier protein] + NADP+ | cytosol | 1.1.1.100 | S091751_RS10390 | -
3-hydroxyacyl-[acyl-carrier-protein] dehydratase (n-C8:0) | (R)-3-Hydroxyoctanoyl-[acyl-carrier protein] → H2O + trans-Oct-2-enoyl-[acyl-carrier protein] | cytosol | 4.2.1.59 | - | -
enoyl-[acyl-carrier-protein] reductase (NADH) (n-C8:0) | H+ + NADH + trans-Oct-2-enoyl-[acyl-carrier protein] → NAD+ + Octanoyl-ACP (n-C8:0ACP) | cytosol | 1.3.1.9 | S091751_RS13725 | -
3-oxoacyl-[acyl-carrier-protein] synthase (n-C10:0) | H+ + Malonyl-[acyl-carrier protein] + Octanoyl-ACP (n-C8:0ACP) → 3-Oxodecanoyl-[acyl-carrier protein] + acyl carrier protein + CO2 | cytosol | 2.3.1.41 | S091751_RS10190 and S091751_RS10195 | -
3-oxoacyl-[acyl-carrier-protein] reductase (n-C10:0) | 3-Oxodecanoyl-[acyl-carrier protein] + H+ + NADPH ⇌ (R)-3-Hydroxydecanoyl-[acyl-carrier protein] + NADP+ | cytosol | 1.1.1.100 | S091751_RS10390 | -
3-hydroxyacyl-[acyl-carrier-protein] dehydratase (n-C10:0) | (R)-3-Hydroxydecanoyl-[acyl-carrier protein] → H2O + trans-Dec-2-enoyl-[acyl-carrier protein] | cytosol | 4.2.1.59 | - | -
enoyl-[acyl-carrier-protein] reductase (NADH) (n-C10:0) | H+ + NADH + trans-Dec-2-enoyl-[acyl-carrier protein] → Decanoyl-ACP (n-C10:0ACP) + NAD+ | cytosol | 1.3.1.9 | S091751_RS13725 | -
3-oxoacyl-[acyl-carrier-protein] synthase (n-C12:0) | Decanoyl-ACP (n-C10:0ACP) + H+ + Malonyl-[acyl-carrier protein] → 3-Oxododecanoyl-[acyl-carrier protein] + acyl carrier protein + CO2 | cytosol | 2.3.1.41 | S091751_RS10190 and S091751_RS10195 | -
3-oxoacyl-[acyl-carrier-protein] reductase (n-C12:0) | 3-Oxododecanoyl-[acyl-carrier protein] + H+ + NADPH ⇌ (R)-3-Hydroxydodecanoyl-[acyl-carrier protein] + NADP+ | cytosol | 1.1.1.100 | S091751_RS10390 | -
3-hydroxyacyl-[acyl-carrier-protein] dehydratase (n-C12:0) | (R)-3-Hydroxydodecanoyl-[acyl-carrier protein] → H2O + trans-Dodec-2-enoyl-[acyl-carrier protein] | cytosol | 4.2.1.59 | - | -
enoyl-[acyl-carrier-protein] reductase (NADH) (n-C12:0) | H+ + NADH + trans-Dodec-2-enoyl-[acyl-carrier protein] → Dodecanoyl-ACP (n-C12:0ACP) + NAD+ | cytosol | 1.3.1.9 | S091751_RS13725 | -
3-oxoacyl-[acyl-carrier-protein] synthase (n-C14:0) | Dodecanoyl-ACP (n-C12:0ACP) + H+ + Malonyl-[acyl-carrier protein] → 3-Oxotetradecanoyl-[acyl-carrier protein] + acyl carrier protein + CO2 | cytosol | 2.3.1.41 | S091751_RS10195 and S091751_RS10190 | -
3-oxoacyl-[acyl-carrier-protein] reductase (n-C14:0) | 3-Oxotetradecanoyl-[acyl-carrier protein] + H+ + NADPH ⇌ (R)-3-Hydroxytetradecanoyl-[acyl-carrier protein] + NADP+ | cytosol | 1.1.1.100 | S091751_RS10390 | -
3-hydroxyacyl-[acyl-carrier-protein] dehydratase (n-C14:0) | (R)-3-Hydroxytetradecanoyl-[acyl-carrier protein] → H2O + trans-Tetradec-2-enoyl-[acyl-carrier protein] | cytosol | 4.2.1.59 | - | -
enoyl-[acyl-carrier-protein] reductase (NADH) (n-C14:0) | H+ + NADH + trans-Tetradec-2-enoyl-[acyl-carrier protein] → Myristoyl-ACP (n-C14:0ACP) + NAD+ | cytosol | 1.3.1.9 | S091751_RS13725 | -
3-oxoacyl-[acyl-carrier-protein] synthase (n-C16:0) | H+ + Malonyl-[acyl-carrier protein] + Myristoyl-ACP (n-C14:0ACP) → 3-Oxohexadecanoyl-[acyl-carrier protein] + acyl carrier protein + CO2 | cytosol | 2.3.1.41 | S091751_RS10190 and S091751_RS10195 | -
3-oxoacyl-[acyl-carrier-protein] reductase (n-C16:0) | 3-Oxohexadecanoyl-[acyl-carrier protein] + H+ + NADPH ⇌ R-3-hydroxypalmitoyl-[acyl-carrier protein] + NADP+ | cytosol | 1.1.1.100 | S091751_RS10390 | -
3-hydroxyacyl-[acyl-carrier-protein] dehydratase (n-C16:0) | R-3-hydroxypalmitoyl-[acyl-carrier protein] → H2O + trans-Hexadec-2-enoyl-[acyl-carrier protein] | cytosol | 4.2.1.59 | - | -
enoyl-[acyl-carrier-protein] reductase (NADH) (n-C16:0) | H+ + NADH + trans-Hexadec-2-enoyl-[acyl-carrier protein] → NAD+ + Palmitoyl-ACP (n-C16:0ACP) | cytosol | 1.3.1.9 | S091751_RS13725 | -
3-oxoacyl-[acyl-carrier-protein] synthase (n-C18:0) | H+ + Malonyl-[acyl-carrier protein] + Palmitoyl-ACP (n-C16:0ACP) → 3-Oxooctadecanoyl-[acyl-carrier protein] + acyl carrier protein + CO2 | cytosol | 2.3.1.41 | S091751_RS10195 and S091751_RS10190 | -
3-oxoacyl-[acyl-carrier-protein] reductase (n-C18:0) | 3-Oxooctadecanoyl-[acyl-carrier protein] + H+ + NADPH ⇌ (R)-3-Hydroxyoctadecanoyl-[acyl-carrier protein] + NADP+ | cytosol | 1.1.1.100 | S091751_RS10390 | -
3-hydroxyacyl-[acyl-carrier-protein] dehydratase (n-C18:0) | (R)-3-Hydroxyoctadecanoyl-[acyl-carrier protein] → H2O + trans-octadec-2-enoyl-[acyl-carrier protein] | cytosol | 4.2.1.59 | - | -
enoyl-[acyl-carrier-protein] reductase (NADH) (n-C18:0) | H+ + NADH + trans-octadec-2-enoyl-[acyl-carrier protein] → NAD+ + Octadecanoyl-ACP (n-C18:0ACP) | cytosol | 1.3.1.9 | S091751_RS13725 | -

Genes: S091751_RS10390, S091751_RS10190, S091751_RS10195, S091751_RS14770, S091751_RS07410, S091751_RS13725, S091751_RS07670, S091751_RS07425, S091751_RS04675, S091751_RS07680, S091751_RS17310

Subsystem: Fatty acid synthesis